Redox Metabolism in an organism or community that the file does not name
Subsystem of SRR9274745.asm1 (Gibbons-Lab/2021_microbiome_course_data), a genome-scale metabolic model of an organism or community that the file does not name. It holds 5 reactions and 5 genes.
The model file names no subsystems; reactions are grouped by the subsystem or pathway that their identifiers have in BiGG, VMH, KEGG or MetaCyc, so a group may be only a fragment of its pathway.

1. Aldehyde dehydrogenase  formaldehyde  NAD (ALDD1), EC 1.2.1.46
   Formaldehyde + H2O + NAD+ => Formate + 2 H+ + NADH  (cytosol)
   Genes: k141_65_2 or k141_66_131 or k141_66_95

2. FORMCOAL
   ATP + CoA + Formate <=> AMP + Formyl-CoA(4-) + Diphosphate  (cytosol)

3. Formyl coa hydrolase (FCOAH2), EC 3.1.2.10
   Formyl-CoA(4-) + H2O => CoA + Formate + H+  (cytosol)
   Genes: k141_59_6

4. CMCBTFL
   Carboxymycobactin T (R=8 carbon, final carbon is carboxyl group) [cytosol] + Iron (Fe3+) [extracellular space] => Iron(III) chelated carboxymycobactin T (R=8 carbon, final carbon is carboxyl group) [cytosol]
   Genes: k141_35_27

5. CMCBTFU
   Iron(III) chelated carboxymycobactin T (R=8 carbon, final carbon is carboxyl group) => Carboxymycobactin T (R=8 carbon, final carbon is carboxyl group) + Iron (Fe3+) + H+  (cytosol)
   Genes: k141_35_27

Genes: k141_65_2, k141_66_131, k141_66_95, k141_35_27, k141_59_6